One subsystem of blankName (kaist-sbml/BtaSBML2964), a genome-scale metabolic model of Homo sapiens: 4054 reactions and 568 genes (part 1 of 19).

1. MAR07294
   glucosyl-(alpha-D-mannosyl)6-beta-D-mannosyl-diacetylchitobiosyl-L-asparagine (protein) [endoplasmic reticulum] => glucosyl-(alpha-D-mannosyl)6-beta-D-mannosyl-diacetylchitobiosyl-L-asparagine (protein) [Golgi apparatus]

2. MAR07295
   (alpha-D-Glucosyl)3-(alpha-D-mannosyl)8-beta-D-mannosyl-diacetylchitobiosyl-L-asparagine (protein) [endoplasmic reticulum] => (alpha-D-Glucosyl)3-(alpha-D-mannosyl)8-beta-D-mannosyl-diacetylchitobiosyl-L-asparagine (protein) [Golgi apparatus]

3. MAR07296
   (alpha-D-Glucosyl)2-(alpha-D-mannosyl)8-beta-D-mannosyl-diacetylchitobiosyl-L-asparagine (protein) [endoplasmic reticulum] => (alpha-D-Glucosyl)2-(alpha-D-mannosyl)8-beta-D-mannosyl-diacetylchitobiosyl-L-asparagine (protein) [Golgi apparatus]

4. MAR07297
   (alpha-D-Glucosyl)-(alpha-D-mannosyl)8-beta-D-mannosyl-diacetylchitobiosyl-L-asparagine (protein) [endoplasmic reticulum] => (alpha-D-Glucosyl)-(alpha-D-mannosyl)8-beta-D-mannosyl-diacetylchitobiosyl-L-asparagine (protein) [Golgi apparatus]

5. MAR07298
   glucosyl-(alpha-D-mannosyl)7-beta-D-mannosyl-diacetylchitobiosyl-L-asparagine, isoform B (protein) [endoplasmic reticulum] => glucosyl-(alpha-D-mannosyl)7-beta-D-mannosyl-diacetylchitobiosyl-L-asparagine, isoform B (protein) [Golgi apparatus]

6. MAR07299
   glucosyl-(alpha-D-mannosyl)7-beta-D-mannosyl-diacetylchitobiosyl-L-asparagine, isoform C (protein) [endoplasmic reticulum] => glucosyl-(alpha-D-mannosyl)7-beta-D-mannosyl-diacetylchitobiosyl-L-asparagine, isoform C (protein) [Golgi apparatus]

7. MAR07300
   (alpha-D-mannosyl)7-beta-D-mannosyl-diacetylchitobiosyl-L-asparagine, isoform B (protein) [endoplasmic reticulum] => (alpha-D-mannosyl)7-beta-D-mannosyl-diacetylchitobiosyl-L-asparagine, isoform B (protein) [Golgi apparatus]

8. MAR02514
   (4Z,7Z,10Z,13Z,16Z,19Z)-docosahexaenoyl-CoA [cytosol] <=> (4Z,7Z,10Z,13Z,16Z,19Z)-docosahexaenoyl-CoA [peroxisome]

9. MAR02412
   (4Z,7Z,10Z,13Z,16Z)-docosapentaenoyl-CoA [cytosol] <=> (4Z,7Z,10Z,13Z,16Z)-docosapentaenoyl-CoA [peroxisome]

10. MAR03106
   acetyl-CoA [cytosol] <=> acetyl-CoA [peroxisome]

11. MAR03481
   phytanoyl-CoA [cytosol] <=> phytanoyl-CoA [peroxisome]
   Genes: SCP2

12. MAR03517
   4(R),8-dimethyl-nonanoyl-CoA [cytosol] <=> 4(R),8-dimethyl-nonanoyl-CoA [peroxisome]

13. MAR01619, EC 6.2.1.7
   3alpha,7alpha,12alpha-trihydroxy-5beta-cholestanate [cytosol] <=> 3alpha,7alpha,12alpha-trihydroxy-5beta-cholestanate [endoplasmic reticulum]
   Genes: SLC27A5 or SLC27A2
   Evidence: PMID 12543708

14. 3alpha,7alpha-Dihydroxy-5beta-cholestanate:CoA ligase (AMP-forming), EC 6.2.1.7
   3alpha,7alpha,12alpha-trihydroxy-5beta-cholestanate [cytosol] <=> 3alpha,7alpha,12alpha-trihydroxy-5beta-cholestanate [mitochondria]
   Genes: SLC27A5 or SLC27A2
   Evidence: PMID 12543708

15. Lipid, Flip-Flop Intracellular Transport, EC 2.3.1.21
   3alpha,7alpha,12alpha-trihydroxy-5beta-cholestanate [mitochondria] <=> 3alpha,7alpha,12alpha-trihydroxy-5beta-cholestanate [peroxisome]
   Evidence: PMID 12840657

16. MAR01623
   3alpha,7alpha,12alpha-trihydroxy-5beta-cholestanate [cytosol] <=> 3alpha,7alpha,12alpha-trihydroxy-5beta-cholestanate [peroxisome]

17. MAR01622
   3alpha,7alpha,12alpha-trihydroxy-5beta-cholestanate [cytosol] + ATP [cytosol] + H2O [cytosol] => 3alpha,7alpha,12alpha-trihydroxy-5beta-cholestanate [peroxisome] + ADP [cytosol] + H+ [cytosol] + Pi [cytosol]
   Genes: ABCD3
   Evidence: PMID 17173541

18. MAR01665, EC 6.2.1.7
   cholate [peroxisome] => cholate [cytosol]
   Genes: SLC27A5 or SLC27A2
   Evidence: PMID 12543708

19. MAR01850
   cholate [cytosol] <=> cholate [endoplasmic reticulum]
   Evidence: PMID 15975683

20. MAR08658
   ATP [cytosol] + cholate [cytosol] + H2O [cytosol] => ADP [cytosol] + cholate [extracellular] + H+ [cytosol] + Pi [cytosol]
   Genes: ABCB11 or ABCC3

21. MAR08659
   cholate [extracellular] + HCO3- [cytosol] => cholate [cytosol] + HCO3- [extracellular]
   Genes: SLCO1A2 or SLCO1B3

22. MAR01898
   glutathionyl-leukotriene C4 [cytosol] + HCO3- [cytosol] + noradrenaline [extracellular] <=> glutathionyl-leukotriene C4 [extracellular] + HCO3- [extracellular] + noradrenaline [cytosol]
   Genes: SLC7A9 or SLCO1A2 or SLCO1B3
   Evidence: PMID 14579113

23. MAR01901
   glutathionyl-leukotriene C4 [cytosol] + HCO3- [cytosol] + serotonin [extracellular] <=> glutathionyl-leukotriene C4 [extracellular] + HCO3- [extracellular] + serotonin [cytosol]
   Genes: SLC7A9 or SLCO1A2 or SLCO1B3
   Evidence: PMID 14579113

24. MAR01904
   acetylcholine [extracellular] + glutathionyl-leukotriene C4 [cytosol] + HCO3- [cytosol] <=> acetylcholine [cytosol] + glutathionyl-leukotriene C4 [extracellular] + HCO3- [extracellular]
   Genes: SLC7A9 or SLCO1A2 or SLCO1B3
   Evidence: PMID 14579113

25. MAR01905
   acetylcholine [extracellular] + HCO3- [cytosol] + S-glutathionyl-2-4-dinitrobenzene [cytosol] <=> acetylcholine [cytosol] + HCO3- [extracellular] + S-glutathionyl-2-4-dinitrobenzene [extracellular]
   Genes: SLC7A9 or SLCO1A2 or SLCO1B3
   Evidence: PMID 14579113

26. MAR01906
   acetylcholine [extracellular] + HCO3- [cytosol] + S-glutathionyl-ethacrynic acid [cytosol] <=> acetylcholine [cytosol] + HCO3- [extracellular] + S-glutathionyl-ethacrynic acid [extracellular]
   Genes: SLC7A9 or SLCO1A2 or SLCO1B3
   Evidence: PMID 14579113

27. MAR06216
   acetylcholine [extracellular] + GSH [cytosol] + HCO3- [cytosol] <=> acetylcholine [cytosol] + GSH [extracellular] + HCO3- [extracellular]
   Genes: SLCO1A2 and SLCO1B3
   Evidence: PMID 14579113

28. MAR06245
   acetylcholine [cytosol] <=> acetylcholine [extracellular]
   Genes: SLC22A2 or SLC22A3 or SLC22A1
   Evidence: PMID 12883891

29. MAR07681
   3 acetylcholine [cytosol] + 2 ATP [cytosol] + 2 H2O [cytosol] => 3 acetylcholine [extracellular] + 2 ADP [cytosol] + 2 H+ [cytosol] + 2 Pi [cytosol]
   Genes: SLC18A3

30. MAR08363
   acetylcholine [cytosol] <=> acetylcholine [nucleus]

31. Acetylcholine Secretion via Secretory Vesicle (ATP Driven)
   acetylcholine [cytosol] + ATP [cytosol] + H2O [cytosol] => acetylcholine [extracellular] + ADP [cytosol] + H+ [cytosol] + Pi [cytosol]
   Genes: SLC18A3
   Evidence: PMID 12827358, 15383652

32. MAR04436
   GSH [cytosol] + HCO3- [cytosol] + histamine [extracellular] <=> GSH [extracellular] + HCO3- [extracellular] + histamine [cytosol]
   Genes: SLCO1A2 and SLCO1B3
   Evidence: PMID 14579113

33. MAR06060
   GSH [cytosol] + HCO3- [cytosol] + lithocholate [extracellular] <=> GSH [extracellular] + HCO3- [extracellular] + lithocholate [cytosol]
   Genes: SLCO1A2 and SLCO1B3
   Evidence: PMID 11076394, 11076396, 14579113

34. MAR06061
   GSH [cytosol] + HCO3- [cytosol] + taurolithocholate [extracellular] <=> GSH [extracellular] + HCO3- [extracellular] + taurolithocholate [cytosol]
   Genes: SLCO1A2 and SLCO1B3
   Evidence: PMID 11076394, 11076396, 14579113

35. MAR06062
   glycolithocholate [extracellular] + GSH [cytosol] + HCO3- [cytosol] <=> glycolithocholate [cytosol] + GSH [extracellular] + HCO3- [extracellular]
   Genes: SLCO1A2 and SLCO1B3
   Evidence: PMID 11076394, 11076396, 14579113

36. MAR06074
   glutathionyl-leukotriene C4 [cytosol] + glycolithocholate [extracellular] + HCO3- [cytosol] <=> glutathionyl-leukotriene C4 [extracellular] + glycolithocholate [cytosol] + HCO3- [extracellular]
   Genes: SLCO1A2 and SLCO1B3
   Evidence: PMID 11076394, 11076396, 14579113

37. MAR01907
   dopamine [extracellular] + glutathionyl-leukotriene C4 [cytosol] + HCO3- [cytosol] <=> dopamine [cytosol] + glutathionyl-leukotriene C4 [extracellular] + HCO3- [extracellular]
   Genes: SLC7A9 or SLCO1A2 or SLCO1B3
   Evidence: PMID 14579113

38. MAR01908
   dopamine [extracellular] + HCO3- [cytosol] + S-glutathionyl-2-4-dinitrobenzene [cytosol] <=> dopamine [cytosol] + HCO3- [extracellular] + S-glutathionyl-2-4-dinitrobenzene [extracellular]
   Genes: SLC7A9 or SLCO1A2 or SLCO1B3
   Evidence: PMID 14579113

39. MAR01909
   dopamine [extracellular] + HCO3- [cytosol] + S-glutathionyl-ethacrynic acid [cytosol] <=> dopamine [cytosol] + HCO3- [extracellular] + S-glutathionyl-ethacrynic acid [extracellular]
   Genes: SLC7A9 or SLCO1A2 or SLCO1B3
   Evidence: PMID 14579113

40. MAR06217
   dopamine [extracellular] + GSH [cytosol] + HCO3- [cytosol] <=> dopamine [cytosol] + GSH [extracellular] + HCO3- [extracellular]
   Genes: SLCO1A2 and SLCO1B3
   Evidence: PMID 14579113

41. MAR06732
   dopamine [cytosol] <=> dopamine [extracellular]
   Genes: SLC22A2 or SLC22A3 or SLC29A4 or SLC22A1
   Evidence: PMID 12883891

42. MAR06733
   dopamine [extracellular] + 2 Na+ [extracellular] => dopamine [cytosol] + 2 Na+ [cytosol]
   Genes: SLC6A2 or SLC6A3

43. MAR07636
   2 ATP [cytosol] + 3 dopamine [cytosol] + 2 H2O [cytosol] => 2 ADP [cytosol] + 3 dopamine [extracellular] + 2 H+ [cytosol] + 2 Pi [cytosol]
   Genes: SLC18A1 or SLC18A2

44. MAR09614
   dopamine [extracellular] + Na+ [extracellular] => dopamine [cytosol] + Na+ [cytosol]
   Genes: SLC6A3

45. MAR07760
   dopamine [cytosol] + H+ [inner mitochondria] => dopamine [mitochondria] + H+ [mitochondria]
   Genes: SLC29A4

46. MAR07761
   dopamine [cytosol] <=> dopamine [Golgi apparatus]
   Genes: SLC29A4

47. Secretion of Dopamine via Secretory Vesicle (ATP Driven), EC 2.1.1.6
   ATP [cytosol] + dopamine [cytosol] + H2O [cytosol] => ADP [cytosol] + dopamine [extracellular] + H+ [cytosol] + Pi [cytosol]
   Genes: SLC18A1 or SLC18A2
   Evidence: PMID 12827358, 15383652

48. Dopa Transport by Ent4
   dopamine [extracellular] + H+ [extracellular] <=> dopamine [cytosol] + H+ [cytosol]
   Genes: SLC29A4

49. MAR06063
   GSH [cytosol] + HCO3- [cytosol] + ursodeoxycholate [extracellular] <=> GSH [extracellular] + HCO3- [extracellular] + ursodeoxycholate [cytosol]
   Genes: SLCO1A2 and SLCO1B3
   Evidence: PMID 11076394, 11076396, 14579113

50. MAR06064
   GSH [cytosol] + HCO3- [cytosol] + tauroursodeoxycholate [extracellular] <=> GSH [extracellular] + HCO3- [extracellular] + tauroursodeoxycholate [cytosol]
   Genes: SLCO1A2 and SLCO1B3
   Evidence: PMID 11076394, 11076396, 14579113

51. MAR06065
   glycoursodeoxycholate [extracellular] + GSH [cytosol] + HCO3- [cytosol] <=> glycoursodeoxycholate [cytosol] + GSH [extracellular] + HCO3- [extracellular]
   Genes: SLCO1A2 and SLCO1B3
   Evidence: PMID 11076394, 11076396, 14579113

52. MAR06083
   glutathionyl-leukotriene C4 [cytosol] + glycoursodeoxycholate [extracellular] + HCO3- [cytosol] <=> glutathionyl-leukotriene C4 [extracellular] + glycoursodeoxycholate [cytosol] + HCO3- [extracellular]
   Genes: SLCO1A2 and SLCO1B3
   Evidence: PMID 11076394, 11076396, 14579113

53. MAR04433
   glutathionyl-leukotriene C4 [cytosol] + HCO3- [cytosol] + histamine [extracellular] <=> glutathionyl-leukotriene C4 [extracellular] + HCO3- [extracellular] + histamine [cytosol]
   Genes: SLCO1A2 and SLCO1B3
   Evidence: PMID 14579113

54. MAR06068
   glutathionyl-leukotriene C4 [cytosol] + HCO3- [cytosol] + lithocholate [extracellular] <=> glutathionyl-leukotriene C4 [extracellular] + HCO3- [extracellular] + lithocholate [cytosol]
   Genes: SLCO1A2 and SLCO1B3
   Evidence: PMID 11076394, 11076396, 14579113

55. MAR06071
   glutathionyl-leukotriene C4 [cytosol] + HCO3- [cytosol] + taurolithocholate [extracellular] <=> glutathionyl-leukotriene C4 [extracellular] + HCO3- [extracellular] + taurolithocholate [cytosol]
   Genes: SLCO1A2 and SLCO1B3
   Evidence: PMID 11076394, 11076396, 14579113

56. MAR06077
   glutathionyl-leukotriene C4 [cytosol] + HCO3- [cytosol] + ursodeoxycholate [extracellular] <=> glutathionyl-leukotriene C4 [extracellular] + HCO3- [extracellular] + ursodeoxycholate [cytosol]
   Genes: SLCO1A2 and SLCO1B3
   Evidence: PMID 11076394, 11076396, 14579113

57. MAR06080
   glutathionyl-leukotriene C4 [cytosol] + HCO3- [cytosol] + tauroursodeoxycholate [extracellular] <=> glutathionyl-leukotriene C4 [extracellular] + HCO3- [extracellular] + tauroursodeoxycholate [cytosol]
   Genes: SLCO1A2 and SLCO1B3
   Evidence: PMID 11076394, 11076396, 14579113

58. MAR06086
   glutathionyl-leukotriene C4 [cytosol] + HCO3- [cytosol] + sulfoglycolithocholate [extracellular] <=> glutathionyl-leukotriene C4 [extracellular] + HCO3- [extracellular] + sulfoglycolithocholate [cytosol]
   Genes: SLCO1A2 and SLCO1B3
   Evidence: PMID 11076394, 11076396, 14579113

59. MAR06089
   glutathionyl-leukotriene C4 [cytosol] + HCO3- [cytosol] + sulfotaurolithocholate [extracellular] <=> glutathionyl-leukotriene C4 [extracellular] + HCO3- [extracellular] + sulfotaurolithocholate [cytosol]
   Genes: SLCO1A2 and SLCO1B3
   Evidence: PMID 11076394, 11076396, 14579113

60. MAR06092
   glutathionyl-leukotriene C4 [cytosol] + HCO3- [cytosol] + sulfochenodeoxycholate [extracellular] <=> glutathionyl-leukotriene C4 [extracellular] + HCO3- [extracellular] + sulfochenodeoxycholate [cytosol]
   Genes: SLCO1A2 and SLCO1B3
   Evidence: PMID 11076394, 11076396, 14579113

61. MAR06108
   bilirubin [extracellular] + glutathionyl-leukotriene C4 [cytosol] + HCO3- [cytosol] <=> bilirubin [cytosol] + glutathionyl-leukotriene C4 [extracellular] + HCO3- [extracellular]
   Genes: SLCO1A2 and SLCO1B3
   Evidence: PMID 14579113, 11076396

62. MAR06095
   bilirubin [extracellular] + GSH [cytosol] + HCO3- [cytosol] <=> bilirubin [cytosol] + GSH [extracellular] + HCO3- [extracellular]
   Genes: SLCO1A2 and SLCO1B3
   Evidence: PMID 11076394, 11076396, 14579113

63. MAR06109
   bilirubin [extracellular] + HCO3- [cytosol] + S-glutathionyl-2-4-dinitrobenzene [cytosol] <=> bilirubin [cytosol] + HCO3- [extracellular] + S-glutathionyl-2-4-dinitrobenzene [extracellular]
   Genes: SLCO1A2 and SLCO1B3
   Evidence: PMID 14579113, 11076396

64. MAR06110
   bilirubin [extracellular] + HCO3- [cytosol] + S-glutathionyl-ethacrynic acid [cytosol] <=> bilirubin [cytosol] + HCO3- [extracellular] + S-glutathionyl-ethacrynic acid [extracellular]
   Genes: SLCO1A2 and SLCO1B3
   Evidence: PMID 14579113, 11076396

65. MAR04765
   bilirubin [cytosol] <=> bilirubin [endoplasmic reticulum]
   Evidence: PMID 12883891, 12856180, 11023036, 1554704, 18021224, 4553030, 793184, 8725559, 8781017, 12739169

66. MAR05004
   bilirubin [cytosol] + Na+ [cytosol] <=> bilirubin [endoplasmic reticulum] + Na+ [endoplasmic reticulum]
   Genes: CP
   Evidence: PMID 11023036, 1554704, 18021224, 4553030, 8725559

67. MAR01899
   HCO3- [cytosol] + noradrenaline [extracellular] + S-glutathionyl-2-4-dinitrobenzene [cytosol] <=> HCO3- [extracellular] + noradrenaline [cytosol] + S-glutathionyl-2-4-dinitrobenzene [extracellular]
   Genes: SLC7A9 or SLCO1A2 or SLCO1B3
   Evidence: PMID 14579113

68. MAR01900
   HCO3- [cytosol] + noradrenaline [extracellular] + S-glutathionyl-ethacrynic acid [cytosol] <=> HCO3- [extracellular] + noradrenaline [cytosol] + S-glutathionyl-ethacrynic acid [extracellular]
   Genes: SLC7A9 or SLCO1A2 or SLCO1B3
   Evidence: PMID 14579113

69. MAR01902
   HCO3- [cytosol] + serotonin [extracellular] + S-glutathionyl-2-4-dinitrobenzene [cytosol] <=> HCO3- [extracellular] + serotonin [cytosol] + S-glutathionyl-2-4-dinitrobenzene [extracellular]
   Genes: SLC7A9 or SLCO1A2 or SLCO1B3
   Evidence: PMID 14579113

70. MAR01903
   HCO3- [cytosol] + serotonin [extracellular] + S-glutathionyl-ethacrynic acid [cytosol] <=> HCO3- [extracellular] + serotonin [cytosol] + S-glutathionyl-ethacrynic acid [extracellular]
   Genes: SLC7A9 or SLCO1A2 or SLCO1B3
   Evidence: PMID 14579113

71. MAR04434
   HCO3- [cytosol] + histamine [extracellular] + S-glutathionyl-2-4-dinitrobenzene [cytosol] <=> HCO3- [extracellular] + histamine [cytosol] + S-glutathionyl-2-4-dinitrobenzene [extracellular]
   Genes: SLCO1A2 and SLCO1B3
   Evidence: PMID 14579113

72. MAR04435
   HCO3- [cytosol] + histamine [extracellular] + S-glutathionyl-ethacrynic acid [cytosol] <=> HCO3- [extracellular] + histamine [cytosol] + S-glutathionyl-ethacrynic acid [extracellular]
   Genes: SLCO1A2 and SLCO1B3
   Evidence: PMID 14579113

73. MAR06066
   GSH [cytosol] + HCO3- [cytosol] + sulfoglycolithocholate [extracellular] <=> GSH [extracellular] + HCO3- [extracellular] + sulfoglycolithocholate [cytosol]
   Genes: SLCO1A2 and SLCO1B3
   Evidence: PMID 11076394, 11076396, 14579113

74. MAR06067
   GSH [cytosol] + HCO3- [cytosol] + sulfotaurolithocholate [extracellular] <=> GSH [extracellular] + HCO3- [extracellular] + sulfotaurolithocholate [cytosol]
   Genes: SLCO1A2 and SLCO1B3
   Evidence: PMID 11076394, 11076396, 14579113

75. MAR06097
   GSH [cytosol] + HCO3- [cytosol] + thyroxine [extracellular] <=> GSH [extracellular] + HCO3- [extracellular] + thyroxine [cytosol]
   Genes: SLCO1A2 and SLCO1B3
   Evidence: PMID 11076394, 11076396, 14579113

76. MAR06099
   GSH [cytosol] + HCO3- [cytosol] + triiodothyronine [extracellular] <=> GSH [extracellular] + HCO3- [extracellular] + triiodothyronine [cytosol]
   Genes: SLCO1A2 and SLCO1B3
   Evidence: PMID 11076394, 11076396, 14579113

77. MAR06100
   GSH [cytosol] + HCO3- [cytosol] + reverse triiodthyronine [extracellular] <=> GSH [extracellular] + HCO3- [extracellular] + reverse triiodthyronine [cytosol]
   Genes: SLCO1A2 and SLCO1B3
   Evidence: PMID 11076394, 11076396, 14579113

78. MAR06102
   GSH [cytosol] + HCO3- [cytosol] + prostaglandin E2 [extracellular] <=> GSH [extracellular] + HCO3- [extracellular] + prostaglandin E2 [cytosol]
   Genes: SLCO1A2 and SLCO1B3
   Evidence: PMID 11076394, 11076396, 14579113

79. MAR06214
   GSH [cytosol] + HCO3- [cytosol] + noradrenaline [extracellular] <=> GSH [extracellular] + HCO3- [extracellular] + noradrenaline [cytosol]
   Genes: SLCO1A2 and SLCO1B3
   Evidence: PMID 14579113

80. MAR06215
   GSH [cytosol] + HCO3- [cytosol] + serotonin [extracellular] <=> GSH [extracellular] + HCO3- [extracellular] + serotonin [cytosol]
   Genes: SLCO1A2 and SLCO1B3
   Evidence: PMID 14579113

81. MAR06218
   arachidonate [extracellular] + GSH [cytosol] + HCO3- [cytosol] <=> arachidonate [cytosol] + GSH [extracellular] + HCO3- [extracellular]
   Genes: SLCO2A1
   Evidence: PMID 11076394, 11076396, 14579113

82. MAR00411
   arachidonate [cytosol] + ATP [cytosol] + H2O [cytosol] => ADP [cytosol] + arachidonate [extracellular] + H+ [cytosol] + Pi [cytosol]
   Genes: ABCA1
   Evidence: PMID 16858612

83. MAR00016
   0.0001 (10Z)-heptadecenoic acid + 0.0023 (11Z,14Z)-eicosadienoic acid + 0.0003 (11Z,14Z,17Z)-eicosatrienoic acid + 0.0002 (13Z)-eicosenoic acid + 0.003 (13Z)-octadecenoic acid + 0.0001 (13Z,16Z)-docosadienoic acid + 0.0001 (4Z,7Z,10Z,13Z,16Z)-DPA + 0.0001 (6Z,9Z)-octadecadienoic acid + 0.0001 (6Z,9Z,12Z,15Z,18Z)-TPA + 0.0001 (6Z,9Z,12Z,15Z,18Z,21Z)-THA + 0.0001 (7Z)-octadecenoic acid + 0.0004 (7Z)-tetradecenoic acid + 0.0023 (9E)-tetradecenoic acid + 0.0001 (9Z,12Z,15Z,18Z)-TTA + 0.0001 (9Z,12Z,15Z,18Z,21Z)-TPA + 0.0001 10,13,16,19-docosatetraenoic acid + 0.0001 10,13,16-docosatriynoic acid + 0.0001 12,15,18,21-tetracosatetraenoic acid + 0.0001 13,16,19-docosatrienoic acid + 0.0045 7-palmitoleic acid + 0.0002 8,11-eicosadienoic acid + 0.001 9-eicosenoic acid + 0.0037 9-heptadecylenic acid + 0.0008 adrenic acid + 0.0051 arachidonate + 0.0002 behenic acid + 0.0001 cerotic acid + 0.0001 cis-cetoleic acid + 0.0002 cis-erucic acid + 0.0046 cis-gondoic acid + 0.0204 cis-vaccenic acid + 0.0012 DHA + 0.0021 dihomo-gamma-linolenate + 0.0009 DPA + 0.0009 eicosanoate + 0.0001 elaidate + 0.0009 EPA + 0.0005 gamma-linolenate + 0.0001 henicosanoic acid + 0.0061 lauric acid + 0.0001 lignocerate + 0.1573 linoleate + 0.0073 linolenate + 0.0001 margaric acid + 0.0001 mead acid + 0.035 myristic acid + 0.0001 nervonic acid + 0.0001 nonadecylic acid + 0.383 oleate + 0.0004 omega-3-arachidonic acid + 0.2478 palmitate + 0.0395 palmitolate + 0.0039 pentadecylic acid + 0.0001 physeteric acid + 0.0613 stearate + 0.0001 stearidonic acid + 0.0001 tricosanoic acid + 0.0001 tridecylic acid + 0.0001 ximenic acid => NEFA blood pool out  (extracellular)

84. MAR00408
   arachidonate [extracellular] => arachidonate [cytosol]
   Genes: SLC27A6 or FABP3 or SLC27A1 or CD36 or SLC27A3 or FABP2 or FABP1 or FABP7 or FABP5 or SLC27A4 or FABP6 or FABP4 or FABP12 or FABP9
   Evidence: PMID 12883891, 12856180, 11023036, 1554704, 18021224, 4553030, 793184, 8725559, 8781017, 12739169

85. MAR00984
   arachidonate [cytosol] <=> arachidonate [nucleus]

86. Intracellular Transport
   arachidonate [cytosol] <=> arachidonate [endoplasmic reticulum]

87. Utilized Transport
   arachidonate [cytosol] + L-carnitine [endoplasmic reticulum] <=> arachidonate [endoplasmic reticulum] + L-carnitine [cytosol]
   Evidence: PMID 17466261

88. MAR08676
   L-carnitine [cytosol] <=> L-carnitine [extracellular]
   Genes: SLC22A4 or SLC22A5

89. MAR08677
   L-carnitine [extracellular] + Na+ [extracellular] => L-carnitine [cytosol] + Na+ [cytosol]
   Genes: SLC22A16 or SLC22A15 or SLC22A5

90. MAR00158
   butyryl-CoA [mitochondria] + L-carnitine [cytosol] <=> butyryl-CoA [cytosol] + L-carnitine [mitochondria]
   Genes: ELOVL5 or AGPAT4 or PNPLA3 [LOC100297709] or TAFAZZIN or LPCAT3 or LPGAT1 or MBOAT7 or ESCO1 or MBOAT2 or EGFR or OXSM or AGPAT3 or SLC33A1 or ELOVL6 or ESCO2 or LPCAT4 or HYAL3 or ELOVL2
   Evidence: PMID 14598172, 6361812, 8132483

91. MAR00157
   butyryl-CoA [cytosol] => butyryl-CoA [mitochondria]

92. Transport of Hexadecenoate (N-C16:1) via Carnitine Antiport, Mitochondrial, EC 2.7.1.91
   L-carnitine [mitochondria] + palmitolate [cytosol] <=> L-carnitine [cytosol] + palmitolate [mitochondria]
   Evidence: PMID 22041191

93. MAR02590
   L-carnitine [cytosol] => L-carnitine [mitochondria]
   Genes: SLC25A20
   Evidence: PMID 10460205, 1296165, 16288981, 17466261, 2199597, 6219439, 6361812, 8353366

94. MAR03026
   L-carnitine [cytosol] <=> L-carnitine [peroxisome]
   Genes: SLC22A5
   Evidence: PMID 10460205, 1296165, 16288981, 17466261, 2199597, 6219439, 6361812, 8353366

95. Facilitated Diffusion
   L-carnitine [cytosol] + L-palmitoylcarnitine [peroxisome] <=> L-carnitine [peroxisome] + L-palmitoylcarnitine [cytosol]
   Evidence: PMID 14598172, 1735445, 18406340, 1988962, 2351134, 2355017, 6361812, 7892212, 8132483

96. Esterification of Butyrylcoa to Butyrylcarnitine for Transport
   butyryl-CoA + L-carnitine <=> CoA + O-butanoylcarnitine  (peroxisome)
   Genes: CROT
   Evidence: PMID 11356164, 15492013

97. Transport of Bytyrylcarnitine from Peroxisomes
   O-butanoylcarnitine [peroxisome] <=> O-butanoylcarnitine [cytosol]
   Genes: SLC25A20
   Evidence: PMID 11257506

98. Transport of Bytyrylcarnitine into Mitochondrial Matrix
   O-butanoylcarnitine [cytosol] <=> O-butanoylcarnitine [mitochondria]
   Genes: SLC25A20
   Evidence: PMID 11257506

99. Transport of Butyryl Carnitine
   O-butanoylcarnitine [extracellular] <=> O-butanoylcarnitine [cytosol]

100. Esterification of Of Hexanoylcoa for Transport into Cytosol
   hexanoyl-CoA + L-carnitine <=> CoA + Hexanoyl Carnitine  (peroxisome)
   Genes: CROT
   Evidence: PMID 15492013

101. Transport of Hexanoylcarnitine into Cytosol
   Hexanoyl Carnitine [peroxisome] <=> Hexanoyl Carnitine [cytosol]
   Genes: SLC25A20
   Evidence: PMID 11257506

102. Transport of Hexanoyl Carnitine
   Hexanoyl Carnitine [extracellular] <=> Hexanoyl Carnitine [cytosol]

103. Transport of L-Palmitoylcarnitine
   L-palmitoylcarnitine [cytosol] + Na+ [cytosol] => Na+ [extracellular] + L-palmitoylcarnitine [extracellular]
   Genes: SLC22A5

104. Transport of L-Palmitoylcarnitine
   L-palmitoylcarnitine [extracellular] <=> L-palmitoylcarnitine [cytosol]

105. MAR02777
   L-carnitine [cytosol] <=> L-carnitine [endoplasmic reticulum]
   Genes: SLC22A5
   Evidence: PMID 10460205, 1296165, 16288981, 17466261, 2199597, 6219439, 6361812, 8353366

106. Utilized Transport
   L-carnitine [endoplasmic reticulum] + palmitate [cytosol] <=> L-carnitine [cytosol] + palmitate [endoplasmic reticulum]
   Evidence: PMID 17466261

107. L-Carnitine Outward Transport (H+ Antiport)
   H+ [extracellular] + L-carnitine [cytosol] => H+ [cytosol] + L-carnitine [extracellular]
   Genes: SLC22A4
   Evidence: PMID 12883891

108. Carnitine Transport by Atb0
   chloride [extracellular] + L-carnitine [extracellular] + 2 Na+ [extracellular] => chloride [cytosol] + L-carnitine [cytosol] + 2 Na+ [cytosol]
   Genes: SLC6A14

109. MAR05990
   chloride [cytosol] + K+ [cytosol] => chloride [extracellular] + K+ [extracellular]
   Genes: SLC12A7 or SLC12A4 or SLC12A5 or SLC12A6
   Evidence: PMID 12739168, 8663127

110. MAR04956
   2 chloride [extracellular] + K+ [extracellular] + Na+ [extracellular] => 2 chloride [cytosol] + K+ [cytosol] + Na+ [cytosol]
   Genes: SLC12A2 or SLC12A1
   Evidence: PMID 12739168, 8640224

111. Bicarbonate Transport (HCl/ (Hcl/NaHCO3 Exchange)
   chloride [cytosol] + H+ [cytosol] + HCO3- [extracellular] + Na+ [extracellular] <=> chloride [extracellular] + H+ [extracellular] + HCO3- [cytosol] + Na+ [cytosol]
   Genes: SLC4A10
   Evidence: PMID 14722772

112. MAR05454
   chloride [extracellular] + 2 Na+ [extracellular] + taurine [extracellular] => chloride [cytosol] + 2 Na+ [cytosol] + taurine [cytosol]
   Genes: SLC6A6
   Evidence: PMID 12719981

113. Transport of 3-Ureidopropionate
   chloride [extracellular] + 2 Na+ [extracellular] + 3-ureidopropionate [extracellular] <=> 3-ureidopropionate [cytosol] + chloride [cytosol] + 2 Na+ [cytosol]

114. Transport of 3-Ureidopropionate
   H+ [extracellular] + 3-ureidopropionate [extracellular] <=> 3-ureidopropionate [cytosol] + H+ [cytosol]

115. Transport of 3-Ureidopropionate
   3-ureidopropionate [extracellular] <=> 3-ureidopropionate [cytosol]

116. Malonate Transport, Antiport with Chloride
   chloride [extracellular] + malonate [cytosol] <=> chloride [cytosol] + malonate [extracellular]
   Evidence: PMID 3627105

117. Transport of L-Cysteate, Taurine Transport System
   chloride [extracellular] + 2 Na+ [extracellular] + L-cysteate [extracellular] <=> chloride [cytosol] + L-cysteate [cytosol] + 2 Na+ [cytosol]
   Evidence: PMID 4716833

118. 2-Methylbutyrylglycine Transport, Extracellular
   chloride [cytosol] + 3 Na+ [cytosol] + 2-methylbutyrylglycine [cytosol] <=> chloride [extracellular] + 3 Na+ [extracellular] + 2-methylbutyrylglycine [extracellular]
   Genes: SLC6A5
   Evidence: PMID 16899062, 2345678, 15817498, 12719981

119. MAR05455
   chloride [extracellular] + glycine [extracellular] + 2 Na+ [extracellular] => chloride [cytosol] + glycine [cytosol] + 2 Na+ [cytosol]
   Genes: SLC6A9 or SLC6A14
   Evidence: PMID 12719981

120. 3-Methyl-Crotonyl-Glycine Transport, Extracellular
   chloride [cytosol] + 3 Na+ [cytosol] + 3-methylcrotonoylglycine [cytosol] <=> chloride [extracellular] + 3 Na+ [extracellular] + 3-methylcrotonoylglycine [extracellular]
   Genes: SLC6A5
   Evidence: PMID 20649585, 12719981

121. MAR05457
   chloride [extracellular] + glycine [extracellular] + 3 Na+ [extracellular] => chloride [cytosol] + glycine [cytosol] + 3 Na+ [cytosol]
   Genes: SLC6A5

122. Isovalerylglycine Transport, Extracellular
   chloride [cytosol] + 3 Na+ [cytosol] + isovalerylglycine [cytosol] <=> chloride [extracellular] + 3 Na+ [extracellular] + isovalerylglycine [extracellular]
   Genes: SLC6A5
   Evidence: PMID 20649585, 12719981

123. MAR06058
   chloride [extracellular] => chloride [cytosol]
   Genes: SLC26A7 or SLC26A9
   Evidence: PMID 12811560

124. Chloride Hydroxide Mitochondrial Transport
   hydroxide [cytosol] + chloride [mitochondria] <=> chloride [cytosol] + hydroxide [mitochondria]

125. CLCFTRtm
   chloride [cytosol] <=> chloride [mitochondria]

126. MAR08745
   hydroxide [cytosol] + thiamin-P [mitochondria] <=> hydroxide [mitochondria] + thiamin-P [cytosol]

127. MAR08747
   2 hydroxide [mitochondria] + thiamin-PP [cytosol] => 2 hydroxide [cytosol] + thiamin-PP [mitochondria]

128. MAR06533
   2 chloride [extracellular] + hydroxide [cytosol] => 2 chloride [cytosol] + hydroxide [extracellular]
   Genes: SLC26A6

129. MAR07682
   5-formyl-THF [cytosol] + hydroxide [extracellular] <=> 5-formyl-THF [extracellular] + hydroxide [cytosol]
   Genes: SLC19A1
   Evidence: PMID 9602167

130. 5-Formyltetrahydrofolate Transport via Anion Exchange
   5-formyl-THF [extracellular] + H2O [cytosol] <=> 5-formyl-THF [cytosol] + H2O [extracellular]
   Genes: SLC19A1
   Evidence: PMID 11375437, 14770311

131. MAR07683
   5-methyl-THF [cytosol] + hydroxide [extracellular] <=> 5-methyl-THF [extracellular] + hydroxide [cytosol]
   Genes: SLC19A1
   Evidence: PMID 9602167

132. MAR03916
   5-methyl-THF [cytosol] <=> 5-methyl-THF [extracellular]
   Genes: FOLR1 or FOLR3

133. 5-Methyltetrahydrofolate Transport via Anion Exchange
   5-methyl-THF [extracellular] + H2O [cytosol] <=> 5-methyl-THF [cytosol] + H2O [extracellular]
   Genes: SLC19A1
   Evidence: PMID 11375437, 14770311

134. MAR07684
   folate [cytosol] + hydroxide [extracellular] <=> folate [extracellular] + hydroxide [cytosol]
   Genes: SLC19A1
   Evidence: PMID 9602167

135. MAR05007
   folate [extracellular] => folate [cytosol]
   Genes: FOLR1 or FOLR3 or FOLR2
   Evidence: PMID 14739191, 14977409, 14998787, 16109384, 16171773, 16750224

136. MAR05006
   folate [cytosol] => folate [mitochondria]
   Evidence: PMID 14739191, 14977409, 14998787, 16109384, 16171773, 16750224

137. Folate Transport via Anion Antiport, EC 3.1.3.11
   folate [extracellular] + H2O [cytosol] <=> folate [cytosol] + H2O [extracellular]
   Genes: SLC19A1
   Evidence: PMID 11375437, 14770311

138. Folate Transport by ABCa11
   ATP [cytosol] + folate [cytosol] + H2O [cytosol] => ADP [cytosol] + folate [extracellular] + H+ [cytosol] + Pi [cytosol]
   Genes: ABCC2 or ABCC1 or ABCC5 or ABCG2 or ABCC11 or ABCC4 [LOC515333]

139. Transport of Folate
   folate [extracellular] + H+ [extracellular] => folate [cytosol] + H+ [cytosol]
   Genes: SLC46A1
   Evidence: PMID 19762432
   Note: https://doi.org/10.1258/000456306775141713 chapter 17, page 353

140. Folate Transport by Oat1
   AKG [cytosol] + folate [extracellular] + Na+ [extracellular] <=> AKG [extracellular] + folate [cytosol] + Na+ [cytosol]
   Genes: SLC22A6

141. MAR04933
   AKG [extracellular] + Na+ [extracellular] => AKG [cytosol] + Na+ [cytosol]
   Genes: SLC25A19
   Evidence: PMID 11287335, 11327718

142. MAR09588
   AKG [cytosol] + cimetidine [extracellular] => AKG [extracellular] + cimetidine [cytosol]
   Genes: SLC22A7 or SLC22A8 or SLC22A6

143. MAR05992
   AKG [extracellular] + 3 Na+ [extracellular] => AKG [cytosol] + 3 Na+ [cytosol]
   Genes: SLC13A3
   Evidence: PMID 12739168, 12915942

144. MAR06014
   AKG [cytosol] + pyruvate [extracellular] <=> AKG [extracellular] + pyruvate [cytosol]
   Genes: SLC16A8 or SLC16A6 or SLC16A7 or SLC16A3 or SLC16A1 or SLC16A4 or SLC16A5
   Evidence: PMID 12739169

145. MAR06022
   acetate [extracellular] + AKG [cytosol] <=> acetate [cytosol] + AKG [extracellular]
   Genes: SLC16A8 or SLC16A6 or SLC16A7 or SLC16A3 or SLC16A1 or SLC16A4 or SLC16A5
   Evidence: PMID 12739169

146. MAR06001
   acetate [cytosol] + acetoacetate [extracellular] <=> acetate [extracellular] + acetoacetate [cytosol]
   Genes: SLC16A8 or SLC16A6 or SLC16A7 or SLC16A3 or SLC16A1 or SLC16A4 or SLC16A5
   Evidence: PMID 12739169

147. MAR04934
   acetate [extracellular] + Na+ [extracellular] => acetate [cytosol] + Na+ [cytosol]
   Evidence: PMID 12107270, 12739169, 12829793, 17245649, 18375207, 8476015, 8557697, 9786900

148. MAR06008
   2-hydroxybutyrate [cytosol] + acetate [extracellular] <=> 2-hydroxybutyrate [extracellular] + acetate [cytosol]
   Genes: SLC16A8 or SLC16A6 or SLC16A7 or SLC16A3 or SLC16A1 or SLC16A4 or SLC16A5
   Evidence: PMID 12739169

149. MAR06006
   2-hydroxybutyrate [cytosol] + acetoacetate [extracellular] <=> 2-hydroxybutyrate [extracellular] + acetoacetate [cytosol]
   Genes: SLC16A8 or SLC16A6 or SLC16A7 or SLC16A3 or SLC16A1 or SLC16A4 or SLC16A5
   Evidence: PMID 12739169

150. MAR06007
   2-hydroxybutyrate [cytosol] + pyruvate [extracellular] <=> 2-hydroxybutyrate [extracellular] + pyruvate [cytosol]
   Genes: SLC16A8 or SLC16A6 or SLC16A7 or SLC16A3 or SLC16A1 or SLC16A4 or SLC16A5
   Evidence: PMID 12739169

151. MAR06009
   2-hydroxybutyrate [cytosol] + formate [extracellular] <=> 2-hydroxybutyrate [extracellular] + formate [cytosol]
   Genes: SLC16A8 or SLC16A6 or SLC16A7 or SLC16A3 or SLC16A1 or SLC16A4 or SLC16A5
   Evidence: PMID 12739169

152. MAR06010
   2-hydroxybutyrate [cytosol] + propanoate [extracellular] <=> 2-hydroxybutyrate [extracellular] + propanoate [cytosol]
   Genes: SLC16A8 or SLC16A6 or SLC16A7 or SLC16A3 or SLC16A1 or SLC16A4 or SLC16A5
   Evidence: PMID 12739169

153. MAR06011
   2-hydroxybutyrate [cytosol] + L-lactate [extracellular] <=> 2-hydroxybutyrate [extracellular] + L-lactate [cytosol]
   Genes: SLC16A8 or SLC16A6 or SLC16A7 or SLC16A3 or SLC16A1 or SLC16A4 or SLC16A5
   Evidence: PMID 12739169

154. MAR06012
   2-hydroxybutyrate [cytosol] + butyrate [extracellular] <=> 2-hydroxybutyrate [extracellular] + butyrate [cytosol]
   Genes: SLC16A8 or SLC16A6 or SLC16A7 or SLC16A3 or SLC16A1 or SLC16A4 or SLC16A5
   Evidence: PMID 12739169

155. MAR06013
   2-hydroxybutyrate [cytosol] + retinoate [extracellular] <=> 2-hydroxybutyrate [extracellular] + retinoate [cytosol]
   Genes: SLC16A8 or SLC16A6 or SLC16A7 or SLC16A3 or SLC16A1 or SLC16A4 or SLC16A5
   Evidence: PMID 12739169

156. MAR06030
   2-hydroxybutyrate [cytosol] + AKG [extracellular] <=> 2-hydroxybutyrate [extracellular] + AKG [cytosol]
   Genes: SLC16A8 or SLC16A6 or SLC16A7 or SLC16A3 or SLC16A1 or SLC16A4 or SLC16A5
   Evidence: PMID 12739169

157. MAR06054
   (R)-3-hydroxybutanoate [cytosol] + 2-hydroxybutyrate [extracellular] <=> (R)-3-hydroxybutanoate [extracellular] + 2-hydroxybutyrate [cytosol]
   Genes: SLC16A8 or SLC16A6 or SLC16A7 or SLC16A3 or SLC16A1 or SLC16A4 or SLC16A5
   Evidence: PMID 12739169

158. MAR05018
   (R)-3-hydroxybutanoate [extracellular] + H+ [extracellular] => (R)-3-hydroxybutanoate [cytosol] + H+ [cytosol]
   Genes: SLC16A8 or SLC16A6 or SLC16A7 or SLC16A3 or SLC16A1 or SLC16A4 or SLC16A5
   Evidence: PMID 12739169, 18305372

159. MAR06021
   (R)-3-hydroxybutanoate [cytosol] + pyruvate [extracellular] <=> (R)-3-hydroxybutanoate [extracellular] + pyruvate [cytosol]
   Genes: SLC16A8 or SLC16A6 or SLC16A7 or SLC16A3 or SLC16A1 or SLC16A4 or SLC16A5
   Evidence: PMID 12739169

160. MAR06029
   (R)-3-hydroxybutanoate [cytosol] + AKG [extracellular] <=> (R)-3-hydroxybutanoate [extracellular] + AKG [cytosol]
   Genes: SLC16A8 or SLC16A6 or SLC16A7 or SLC16A3 or SLC16A1 or SLC16A4 or SLC16A5
   Evidence: PMID 12739169

161. MAR06036
   (R)-3-hydroxybutanoate [cytosol] + acetate [extracellular] <=> (R)-3-hydroxybutanoate [extracellular] + acetate [cytosol]
   Genes: SLC16A8 or SLC16A6 or SLC16A7 or SLC16A3 or SLC16A1 or SLC16A4 or SLC16A5
   Evidence: PMID 12739169

162. MAR06041
   (R)-3-hydroxybutanoate [cytosol] + formate [extracellular] <=> (R)-3-hydroxybutanoate [extracellular] + formate [cytosol]
   Genes: SLC16A8 or SLC16A6 or SLC16A7 or SLC16A3 or SLC16A1 or SLC16A4 or SLC16A5
   Evidence: PMID 12739169

163. MAR06045
   (R)-3-hydroxybutanoate [cytosol] + propanoate [extracellular] <=> (R)-3-hydroxybutanoate [extracellular] + propanoate [cytosol]
   Genes: SLC16A8 or SLC16A6 or SLC16A7 or SLC16A3 or SLC16A1 or SLC16A4 or SLC16A5
   Evidence: PMID 12739169

164. MAR06047
   (R)-3-hydroxybutanoate [cytosol] + acetoacetate [extracellular] <=> (R)-3-hydroxybutanoate [extracellular] + acetoacetate [cytosol]
   Genes: SLC16A8 or SLC16A6 or SLC16A7 or SLC16A3 or SLC16A1 or SLC16A4 or SLC16A5
   Evidence: PMID 12739169

165. MAR06050
   (R)-3-hydroxybutanoate [cytosol] + L-lactate [extracellular] <=> (R)-3-hydroxybutanoate [extracellular] + L-lactate [cytosol]
   Genes: SLC16A8 or SLC16A6 or SLC16A7 or SLC16A3 or SLC16A1 or SLC16A4 or SLC16A5
   Evidence: PMID 12739169

166. MAR06052
   (R)-3-hydroxybutanoate [cytosol] + butyrate [extracellular] <=> (R)-3-hydroxybutanoate [extracellular] + butyrate [cytosol]
   Genes: SLC16A8 or SLC16A6 or SLC16A7 or SLC16A3 or SLC16A1 or SLC16A4 or SLC16A5
   Evidence: PMID 12739169

167. MAR06053
   (R)-3-hydroxybutanoate [cytosol] + retinoate [extracellular] <=> (R)-3-hydroxybutanoate [extracellular] + retinoate [cytosol]
   Genes: SLC16A8 or SLC16A6 or SLC16A7 or SLC16A3 or SLC16A1 or SLC16A4 or SLC16A5
   Evidence: PMID 12739169

168. MAR06005
   acetoacetate [cytosol] + retinoate [extracellular] <=> acetoacetate [extracellular] + retinoate [cytosol]
   Genes: SLC16A8 or SLC16A6 or SLC16A7 or SLC16A3 or SLC16A1 or SLC16A4 or SLC16A5
   Evidence: PMID 12739169

169. MAR04976
   acetoacetate [extracellular] + H+ [extracellular] => acetoacetate [cytosol] + H+ [cytosol]
   Genes: SLC16A8 or SLC16A6 or SLC16A7 or SLC16A3 or SLC16A1 or SLC16A4 or SLC16A5
   Evidence: PMID 12107270, 12739169, 12829793, 17173541, 17245649, 18305372, 18375207, 8476015, 8557697, 9786900

Subsystem: Transport reactions